MAG9 (Sahak212/metabolic_models), a genome-scale metabolic model of an organism or community that the file does not name: subsystems with one or two reactions (part 5 of 5)

L-methionine biosynthesis I
1. 5-Methyltetrahydropteroyltri-L-glutamate:L-homocysteine S-methyltransferase, EC 2.1.1.14
   Homocysteine + 5-Methyltetrahydropteroyltri-L-glutamate => L-Methionine + Tetrahydropteroyltri-L-glutamate  (cytosol)
2. 5-methyltetrahydropteroyltri-L-glutamate:L-selenohomocysteine Se-methyltransferase, EC 2.1.1.14
   5-Methyltetrahydropteroyltri-L-glutamate + Selenohomocysteine <=> Tetrahydropteroyltri-L-glutamate + Selenomethionine  (cytosol)

5'-deoxyadenosine degradation I
1. 5-Methylthio-5-deoxy-D-ribose-1-phosphate ketol-isomerase, EC 5.3.1.23
   methylthioribose-1-phosphate <=> methylthioribulose-1-phosphate  (cytosol)
   Genes: contig_201_pilon_pilon_584347_585357
2. S-methyl-5-thioribose-1-phosphate isomerase, EC 5.3.1.23
   5-Deoxyribose-1-phosphate <=> 5-deoxy-D-ribulose-1-phosphate-c0  (cytosol)
   Genes: contig_201_pilon_pilon_584347_585357

5'-deoxyadenosine degradation II
1. 5-Methylthio-5-deoxy-D-ribose-1-phosphate ketol-isomerase, EC 5.3.1.23
   methylthioribose-1-phosphate <=> methylthioribulose-1-phosphate  (cytosol)
   Genes: contig_201_pilon_pilon_584347_585357
2. S-methyl-5-thioribose-1-phosphate isomerase, EC 5.3.1.23
   5-Deoxyribose-1-phosphate <=> 5-deoxy-D-ribulose-1-phosphate-c0  (cytosol)
   Genes: contig_201_pilon_pilon_584347_585357

CMP-N-acetylneuraminate biosynthesis I (eukaryotes)
1. phosphoenolpyruvate:N-acetyl-D-mannosamine-6-phosphate C-(1-carboxyvinyl)transferase (phosphate-hydrolysing, 2-carboxy-2-oxoethyl-forming), EC 2.5.1.56, 4.1.3.19
   H2O + H+ + Phosphoenolpyruvate + N-Acetylmannosamine 6-phosphate => Phosphate + N-Acetylneuraminate 9-phosphate  (cytosol)
   Genes: contig_147_pilon_pilon_108314_109390
2. phosphoenolpyruvate:N-acyl-D-mannosamine-6-phosphate C-(1-carboxyvinyl)transferase (phosphate-hydrolysing, 2-carboxy-2-oxoethyl-forming), EC 2.5.1.57, 4.1.3.20
   H2O + Phosphoenolpyruvate + N-Acyl-D-mannosamine 6-phosphate => Phosphate + N-Acylneuraminate 9-phosphate  (cytosol)
   Genes: contig_147_pilon_pilon_108314_109387

4-amino-2-methyl-5-diphosphomethylpyrimidine biosynthesis
1. ATP:4-amino-2-methyl-5-phosphomethylpyrimidine phosphotransferase, EC 2.7.4.7
   H+ + ATP + 4-Amino-5-phosphomethyl-2-methylpyrimidine <=> ADP + 4-Amino-2-methyl-5-diphosphomethylpyrimidine  (cytosol)
   Genes: contig_156_pilon_pilon_303845_304618

4-amino-2-methyl-5-diphosphomethylpyrimidine biosynthesis II
1. ATP:4-amino-2-methyl-5-phosphomethylpyrimidine phosphotransferase, EC 2.7.4.7
   H+ + ATP + 4-Amino-5-phosphomethyl-2-methylpyrimidine <=> ADP + 4-Amino-2-methyl-5-diphosphomethylpyrimidine  (cytosol)
   Genes: contig_156_pilon_pilon_303845_304618

UDP-N,N'-diacetylbacillosamine biosynthesis
1. UDP-2-acetamido-4-amino-2,4,6-trideoxyglucose:2-oxoglutarate aminotransferase, EC 2.6.1.34, 2.6.1.91
   2-Oxoglutarate + UDP-2-acetamido-4-amino-2,4,6-trideoxyglucose <=> L-Glutamate + UDP-2-acetamido-4-dehydro-2,6-dideoxyglucose  (cytosol)
   Genes: contig_147_pilon_pilon_101583_102617

CMP-diacetamido-8-epilegionaminic acid biosynthesis
1. UDP-2-acetamido-4-amino-2,4,6-trideoxyglucose:2-oxoglutarate aminotransferase, EC 2.6.1.34, 2.6.1.91
   2-Oxoglutarate + UDP-2-acetamido-4-amino-2,4,6-trideoxyglucose <=> L-Glutamate + UDP-2-acetamido-4-dehydro-2,6-dideoxyglucose  (cytosol)
   Genes: contig_147_pilon_pilon_101583_102617

cyclohexanol degradation
1. 6-Oxohexanoate:NADP oxidoreductase, EC 1.2.1.63
   H2O + NADP + 6-Oxohexanoate <=> 2 H+ + NADPH + Adipate  (cytosol)

nylon-6 oligomer degradation
1. 6-Oxohexanoate:NADP oxidoreductase, EC 1.2.1.63
   H2O + NADP + 6-Oxohexanoate <=> 2 H+ + NADPH + Adipate  (cytosol)

4-aminobenzoate biosynthesis II
1. 4-amino-4-deoxychorismate pyruvate-lyase, EC 4.1.3.38
   ADC => H+ + Pyruvate + ABEE  (cytosol)
   Genes: contig_201_pilon_pilon_411554_412948

taurine degradation I
1. taurine:pyruvate aminotransferase, EC 2.6.1.77
   Pyruvate + Taurine <=> L-Alanine + Sulfoacetaldehyde  (cytosol)
   Genes: contig_422_pilon_pilon_101166_99940

vanillin and vanillate degradation I
1. vanillin:NAD oxidoreductase, EC 1.2.1.67
   H2O + NAD + Vanillin => 2 H+ + NADH + Vanillate  (cytosol)
   Genes: contig_201_pilon_pilon_922847_921435
2. Vanillin: NAD oxidoreductase (34dhbald), EC 1.2.1.67
   H2O + NAD + Protocatechualdehyde <=> H+ + NADH + Protocatechuate  (cytosol)
   Genes: contig_201_pilon_pilon_922847_921435

vanillin and vanillate degradation II
1. vanillin:NAD oxidoreductase, EC 1.2.1.67
   H2O + NAD + Vanillin => 2 H+ + NADH + Vanillate  (cytosol)
   Genes: contig_201_pilon_pilon_922847_921435
2. Vanillin: NAD oxidoreductase (34dhbald), EC 1.2.1.67
   H2O + NAD + Protocatechualdehyde <=> H+ + NADH + Protocatechuate  (cytosol)
   Genes: contig_201_pilon_pilon_922847_921435

arsenite methylation (bacterial)
1. S-adenosyl-L-methionine:arsenite As-methyltransferase, EC 2.1.1.137, 2.1.1.138
   S-Adenosyl-L-methionine + Arsenite <=> H+ + S-Adenosyl-homocysteine + Methylarsonate  (cytosol)
   Genes: contig_147_pilon_pilon_122597_121803
2. S-adenosyl-L-methionine:methylarsonite As-methyltransferase, EC 2.1.1.137, 2.1.1.138
   S-Adenosyl-L-methionine + Methylarsonite <=> 2 H+ + S-Adenosyl-homocysteine + Cacodylate  (cytosol)
   Genes: contig_147_pilon_pilon_122597_121803

adenosylcobinamide-GDP biosynthesis from cobyrinate a,c-diamide
1. adenosylcobyric acid:(R)-1-aminopropan-2-yl phosphate ligase, EC 6.3.1.10
   ATP + (R)-1-Aminopropan-2-yl phosphate + Adenosylcobyric acid => Phosphate + H+ + ADP + Adenosyl cobinamide phosphate  (cytosol)
   Genes: contig_422_pilon_pilon_191306_192172
2. adenosylcobyric acid:(R)-1-aminopropan-2-ol ligase (ADP-forming), EC 6.3.1.10
   ATP + 1-Aminopropan-2-ol + Adenosylcobyric acid => Phosphate + H+ + ADP + Adenosyl cobinamide  (cytosol)
   Genes: contig_422_pilon_pilon_191306_192172

adenosylcobinamideGDP salvage from cobinamide II
1. adenosylcobyric acid:(R)-1-aminopropan-2-yl phosphate ligase, EC 6.3.1.10
   ATP + (R)-1-Aminopropan-2-yl phosphate + Adenosylcobyric acid => Phosphate + H+ + ADP + Adenosyl cobinamide phosphate  (cytosol)
   Genes: contig_422_pilon_pilon_191306_192172
2. adenosylcobyric acid:(R)-1-aminopropan-2-ol ligase (ADP-forming), EC 6.3.1.10
   ATP + 1-Aminopropan-2-ol + Adenosylcobyric acid => Phosphate + H+ + ADP + Adenosyl cobinamide  (cytosol)
   Genes: contig_422_pilon_pilon_191306_192172

aminopropanol phosphate biosynthesis I
1. L-threonine-O-3-phosphate carboxy-lyase, EC 4.1.1.81
   H+ + L-Threonine phosphate => CO2 + (R)-1-Aminopropan-2-yl phosphate  (cytosol)
   Genes: contig_422_pilon_pilon_189332_190351

pyoverdine I biosynthesis
1. L-2,4-diaminobutyrate:2-oxoglutarate 4-aminotransferase, EC 2.6.1.76
   L-Glutamate + L-Aspartate4-semialdehyde <=> 2-Oxoglutarate + L-2,4-Diaminobutyrate  (cytosol)
   Genes: contig_422_pilon_pilon_101154_99982

rhizobactin 1021 biosynthesis
1. L-2,4-diaminobutyrate:2-oxoglutarate 4-aminotransferase, EC 2.6.1.76
   L-Glutamate + L-Aspartate4-semialdehyde <=> 2-Oxoglutarate + L-2,4-Diaminobutyrate  (cytosol)
   Genes: contig_422_pilon_pilon_101154_99982

ectoine degradation
1. L-2,4-diaminobutyrate:2-oxoglutarate 4-aminotransferase, EC 2.6.1.76
   L-Glutamate + L-Aspartate4-semialdehyde <=> 2-Oxoglutarate + L-2,4-Diaminobutyrate  (cytosol)
   Genes: contig_422_pilon_pilon_101154_99982

baumannoferrin biosynthesis
1. L-2,4-diaminobutyrate:2-oxoglutarate 4-aminotransferase, EC 2.6.1.76
   L-Glutamate + L-Aspartate4-semialdehyde <=> 2-Oxoglutarate + L-2,4-Diaminobutyrate  (cytosol)
   Genes: contig_422_pilon_pilon_101154_99982

candicidin biosynthesis
1. Acetyl-CoA carbon-dioxide ligase, EC 2.1.3.15
   Acetyl-CoA + carboxybiotin => Malonyl-CoA + BIOT  (cytosol)
   Genes: contig_201_pilon_pilon_739849_740781 and contig_201_pilon_pilon_739001_739831
2. Acetyl-CoA:carbon-dioxide ligase (ADP-forming), EC 2.1.3.15
   Acetyl-CoA + Carboxybiotin-carboxyl-carrier protein => Malonyl-CoA + Holo-[carboxylase]  (cytosol)
   Genes: contig_201_pilon_pilon_739849_740781 and contig_201_pilon_pilon_739001_739831

mycobactin biosynthesis
1. Malonyl-CoA:[acyl-carrier-protein] S-malonyltransferase, EC 2.3.1.39
   Malonyl-CoA + ACP => CoA + Malonyl-acyl-carrierprotein-  (cytosol)
   Genes: contig_201_pilon_pilon_773542_772019 or contig_201_pilon_pilon_735623_736540

fatty acid biosynthesis (plant mitochondria)
1. Malonyl-CoA:[acyl-carrier-protein] S-malonyltransferase, EC 2.3.1.39
   Malonyl-CoA + ACP => CoA + Malonyl-acyl-carrierprotein-  (cytosol)
   Genes: contig_201_pilon_pilon_773542_772019 or contig_201_pilon_pilon_735623_736540

mupirocin biosynthesis
1. Malonyl-CoA:[acyl-carrier-protein] S-malonyltransferase, EC 2.3.1.39
   Malonyl-CoA + ACP => CoA + Malonyl-acyl-carrierprotein-  (cytosol)
   Genes: contig_201_pilon_pilon_773542_772019 or contig_201_pilon_pilon_735623_736540

bryostatin biosynthesis
1. Malonyl-CoA:[acyl-carrier-protein] S-malonyltransferase, EC 2.3.1.39
   Malonyl-CoA + ACP => CoA + Malonyl-acyl-carrierprotein-  (cytosol)
   Genes: contig_201_pilon_pilon_773542_772019 or contig_201_pilon_pilon_735623_736540

pederin biosynthesis
1. Malonyl-CoA:[acyl-carrier-protein] S-malonyltransferase, EC 2.3.1.39
   Malonyl-CoA + ACP => CoA + Malonyl-acyl-carrierprotein-  (cytosol)
   Genes: contig_201_pilon_pilon_773542_772019 or contig_201_pilon_pilon_735623_736540

PWY-8438
1. Malonyl-CoA:[acyl-carrier-protein] S-malonyltransferase, EC 2.3.1.39
   Malonyl-CoA + ACP => CoA + Malonyl-acyl-carrierprotein-  (cytosol)
   Genes: contig_201_pilon_pilon_773542_772019 or contig_201_pilon_pilon_735623_736540

LNT-DEGRADATION
1. ATP phosphohydrolase (disaccharide-importing), EC 7.5.2.1, 3.6.3.19
   H2O [cytosol] + ATP [cytosol] + Amylotriose [extracellular space] => Phosphate [cytosol] + H+ [cytosol] + ADP [cytosol] + Amylotriose [cytosol]
   Genes: contig_201_pilon_pilon_605922_605179 or contig_64_pilon_pilon_458354_459112

L-homocysteine biosynthesis
1. O3-acetyl-L-serine:thiosulfate 2-amino-2-carboxyethyltransferase (reducing, L-cysteine-forming), EC 2.5.1.47
   O-Acetyl-L-serine + H2S2O3 + trdrd => H+ + Acetate + L-Cysteine + Sulfite + trdox  (cytosol)
   Genes: contig_147_pilon_pilon_32486_31596 or contig_201_pilon_pilon_757754_756834

vitamin K-epoxide cycle
1. quinone reductase, EC 7.1.1.2, 1.6.5.3
   H+ + NADH + Menaquinone 7 => NAD + mql7  (cytosol)
   Genes: (contig_156_pilon_pilon_115440_117404 or contig_422_pilon_pilon_22164_24176) and (contig_201_pilon_pilon_257988_259760 or contig_201_pilon_pilon_1063386_1061629 or contig_201_pilon_pilon_828361_826535 or contig_201_pilon_pilon_919820_918459 or contig_422_pilon_pilon_275557_277341) and (contig_422_pilon_pilon_277403_280048 or contig_64_pilon_pilon_287199_289826) and contig_64_pilon_pilon_183549_185201 and scaffold_413_pilon_pilon_95820_94741
2. quinone reductase, EC 7.1.1.2, 1.6.5.3
   H+ + NADH + 2-Demethylmenaquinone 8 => NAD + 2-Demethylmenaquinol 8  (cytosol)
   Genes: (contig_156_pilon_pilon_115440_117404 or contig_422_pilon_pilon_22164_24176) and (contig_201_pilon_pilon_257988_259760 or contig_201_pilon_pilon_1063386_1061629 or contig_201_pilon_pilon_828361_826535 or contig_201_pilon_pilon_919820_918459 or contig_422_pilon_pilon_275557_277341) and (contig_422_pilon_pilon_277403_280048 or contig_64_pilon_pilon_287199_289826) and contig_64_pilon_pilon_183549_185201 and scaffold_413_pilon_pilon_95820_94741

MQL6-NADH-OXIDO
1. quinone reductase, EC 7.1.1.2, 1.6.5.3
   H+ + NADH + Menaquinone 7 => NAD + mql7  (cytosol)
   Genes: (contig_156_pilon_pilon_115440_117404 or contig_422_pilon_pilon_22164_24176) and (contig_201_pilon_pilon_257988_259760 or contig_201_pilon_pilon_1063386_1061629 or contig_201_pilon_pilon_828361_826535 or contig_201_pilon_pilon_919820_918459 or contig_422_pilon_pilon_275557_277341) and (contig_422_pilon_pilon_277403_280048 or contig_64_pilon_pilon_287199_289826) and contig_64_pilon_pilon_183549_185201 and scaffold_413_pilon_pilon_95820_94741
2. quinone reductase, EC 7.1.1.2, 1.6.5.3
   H+ + NADH + 2-Demethylmenaquinone 8 => NAD + 2-Demethylmenaquinol 8  (cytosol)
   Genes: (contig_156_pilon_pilon_115440_117404 or contig_422_pilon_pilon_22164_24176) and (contig_201_pilon_pilon_257988_259760 or contig_201_pilon_pilon_1063386_1061629 or contig_201_pilon_pilon_828361_826535 or contig_201_pilon_pilon_919820_918459 or contig_422_pilon_pilon_275557_277341) and (contig_422_pilon_pilon_277403_280048 or contig_64_pilon_pilon_287199_289826) and contig_64_pilon_pilon_183549_185201 and scaffold_413_pilon_pilon_95820_94741

hydrogen oxidation II (aerobic, NAD)
1. Hydrogen:NAD+ oxidoreductase, EC 1.12.1.2
   NAD + H2 <=> H+ + NADH  (cytosol)
   Genes: contig_201_pilon_pilon_1063386_1061629 and (contig_201_pilon_pilon_257871_259757 or contig_201_pilon_pilon_828361_826535 or contig_422_pilon_pilon_275551_277128)

hydrogen production II
1. Hydrogen:NAD+ oxidoreductase, EC 1.12.1.2
   NAD + H2 <=> H+ + NADH  (cytosol)
   Genes: contig_201_pilon_pilon_1063386_1061629 and (contig_201_pilon_pilon_257871_259757 or contig_201_pilon_pilon_828361_826535 or contig_422_pilon_pilon_275551_277128)

NADH to cytochrome bo oxidase electron transfer II
1. NADH:ubiquinone oxidoreductase, EC 7.1.1.2, 1.6.5.3
   H+ + NADH + Q => NAD + QH2  (cytosol)
   Genes: (contig_156_pilon_pilon_115440_117404 or contig_422_pilon_pilon_22164_24176) and (contig_201_pilon_pilon_257988_259760 or contig_201_pilon_pilon_1063386_1061629 or contig_201_pilon_pilon_828361_826535 or contig_201_pilon_pilon_919820_918459 or contig_422_pilon_pilon_275557_277341) and (contig_422_pilon_pilon_277403_280048 or contig_64_pilon_pilon_287199_289826) and contig_64_pilon_pilon_183549_185201

NADH to cytochrome bd oxidase electron transfer II
1. NADH:ubiquinone oxidoreductase, EC 7.1.1.2, 1.6.5.3
   H+ + NADH + Q => NAD + QH2  (cytosol)
   Genes: (contig_156_pilon_pilon_115440_117404 or contig_422_pilon_pilon_22164_24176) and (contig_201_pilon_pilon_257988_259760 or contig_201_pilon_pilon_1063386_1061629 or contig_201_pilon_pilon_828361_826535 or contig_201_pilon_pilon_919820_918459 or contig_422_pilon_pilon_275557_277341) and (contig_422_pilon_pilon_277403_280048 or contig_64_pilon_pilon_287199_289826) and contig_64_pilon_pilon_183549_185201

nitrate reduction VIIIb (dissimilatory)
1. NADH:ubiquinone oxidoreductase, EC 7.1.1.2, 1.6.5.3
   H+ + NADH + Q => NAD + QH2  (cytosol)
   Genes: (contig_156_pilon_pilon_115440_117404 or contig_422_pilon_pilon_22164_24176) and (contig_201_pilon_pilon_257988_259760 or contig_201_pilon_pilon_1063386_1061629 or contig_201_pilon_pilon_828361_826535 or contig_201_pilon_pilon_919820_918459 or contig_422_pilon_pilon_275557_277341) and (contig_422_pilon_pilon_277403_280048 or contig_64_pilon_pilon_287199_289826) and contig_64_pilon_pilon_183549_185201

menaquinol-4 biosynthesis II
1. NADH:ubiquinone oxidoreductase, EC 7.1.1.2, 1.6.5.3
   H+ + NADH + Q => NAD + QH2  (cytosol)
   Genes: (contig_156_pilon_pilon_115440_117404 or contig_422_pilon_pilon_22164_24176) and (contig_201_pilon_pilon_257988_259760 or contig_201_pilon_pilon_1063386_1061629 or contig_201_pilon_pilon_828361_826535 or contig_201_pilon_pilon_919820_918459 or contig_422_pilon_pilon_275557_277341) and (contig_422_pilon_pilon_277403_280048 or contig_64_pilon_pilon_287199_289826) and contig_64_pilon_pilon_183549_185201

diphthamide biosynthesis I (archaea)
1. Diphthine:ammonia ligase (ADP-forming), EC 6.3.1.14, 6.3.2.22
   NH3 + ATP + Diphthine => Phosphate + H+ + ADP + Diphthamide  (cytosol)
   Genes: contig_422_pilon_pilon_36549_37190

diphthamide biosynthesis II (eukaryotes)
1. Diphthine:ammonia ligase (ADP-forming), EC 6.3.1.14, 6.3.2.22
   NH3 + ATP + Diphthine => Phosphate + H+ + ADP + Diphthamide  (cytosol)
   Genes: contig_422_pilon_pilon_36549_37190

queuosine biosynthesis
1. tRNA-guanine:queuine tRNA-ribosyltransferase, EC 2.4.2.29
   Base Q + tRNA guanine <=> H+ + Guanine + tRNA queuine  (cytosol)
   Genes: contig_201_pilon_pilon_460875_461963

queuosine biosynthesis III (queuosine salvage)
1. tRNA-guanine:queuine tRNA-ribosyltransferase, EC 2.4.2.29
   Base Q + tRNA guanine <=> H+ + Guanine + tRNA queuine  (cytosol)
   Genes: contig_201_pilon_pilon_460875_461963

mRNA capping I
1. GTP:mRNA guanylyltransferase, EC 2.7.7.50
   GTP + (5')ppPur-mRNA <=> PPi + H+ + G(5')pppR-RNA  (cytosol)
   Genes: contig_422_pilon_pilon_205879_208281 or contig_64_pilon_pilon_61147_58991
2. S-Adenosyl-L-methionine:mRNA (guanine-N7-)-methyltransferase, EC 2.1.1.56
   S-Adenosyl-L-methionine + G(5')pppR-RNA <=> S-Adenosyl-homocysteine + m7G(5')pppR-RNA  (cytosol)
   Genes: contig_422_pilon_pilon_205879_208281 or contig_64_pilon_pilon_61147_58991

atrazine degradation I (aerobic)
1. Atrazine chlorohydrolase, EC 3.8.1.8
   H2O + Atrazine <=> H+ + Cl- + Hydroxyatrazine  (cytosol)
   Genes: contig_201_pilon_pilon_586037_587323

atrazine degradation III
1. Atrazine chlorohydrolase, EC 3.8.1.8
   H2O + Atrazine <=> H+ + Cl- + Hydroxyatrazine  (cytosol)
   Genes: contig_201_pilon_pilon_586037_587323

hydrogen production VI
1. carbon monoxide dehydrogenase/acetyl-CoA synthase (CODH/ACS), EC 2.3.1.169
   H+ + Acetyl-CoA + H4MPT => CoA + 5-Methyl-H4MPT + CO  (cytosol)
   Genes: contig_147_pilon_pilon_48504_46687 or contig_156_pilon_pilon_215993_217843 or contig_201_pilon_pilon_178152_180053 or contig_201_pilon_pilon_854998_852815 Closed in the default model.
2. carbon-monoxide,water:ferredoxin oxidoreductase, EC 1.2.7.4
   H2O + 2 Oxidizedferredoxin + CO <=> 3 H+ + CO2 + 2 Reducedferredoxin  (cytosol)
   Genes: contig_147_pilon_pilon_48504_46687 or contig_156_pilon_pilon_215993_217843 or contig_201_pilon_pilon_178152_180053

polymyxin resistance
1. rxn07474, EC 2.6.1.92, 2.6.1.87
   L-Glutamate + UDP-L-Ara4O <=> 2-Oxoglutarate + UDP-L-Ara4N  (cytosol)
   Genes: contig_147_pilon_pilon_101583_102617

glycogen biosynthesis II (from UDP-D-Glucose)
1. 1,4-alpha-glucan branching enzyme (glycogen -> bglycogen), EC 2.4.1.18
   branching glycogen => Glycogen  (cytosol)
   Genes: contig_201_pilon_pilon_331457_329898
2. 1,4-alpha-glucan branching enzyme, EC 2.4.1.18
   Amylose <=> Glycogen  (cytosol)
   Genes: contig_201_pilon_pilon_331457_329898

D-galactarate degradation I
1. ATP:(R)-glycerate 2-phosphotransferase, EC 2.7.1.31
   ATP + Glycerate => H+ + ADP + 2-Phospho-D-glycerate  (cytosol)
   Genes: contig_422_pilon_pilon_79319_80602 or scaffold_413_pilon_pilon_24909_23791

D-glucarate degradation I
1. ATP:(R)-glycerate 2-phosphotransferase, EC 2.7.1.31
   ATP + Glycerate => H+ + ADP + 2-Phospho-D-glycerate  (cytosol)
   Genes: contig_422_pilon_pilon_79319_80602 or scaffold_413_pilon_pilon_24909_23791

2-O-alpha-mannosyl-D-glycerate degradation
1. ATP:(R)-glycerate 2-phosphotransferase, EC 2.7.1.31
   ATP + Glycerate => H+ + ADP + 2-Phospho-D-glycerate  (cytosol)
   Genes: contig_422_pilon_pilon_79319_80602 or scaffold_413_pilon_pilon_24909_23791

2-deoxy-D-ribose degradation II
1. ATP:(R)-glycerate 2-phosphotransferase, EC 2.7.1.31
   ATP + Glycerate => H+ + ADP + 2-Phospho-D-glycerate  (cytosol)
   Genes: contig_422_pilon_pilon_79319_80602 or scaffold_413_pilon_pilon_24909_23791

pyruvate to cytochrome bo oxidase electron transfer
1. pyruvic (cytochrome b1) dehydrogenase, EC 1.2.5.1, 1.2.2.2
   H2O + Pyruvate + Ubiquinone-8 => CO2 + Acetate + Ubiquinol-8  (cytosol)
   Genes: contig_422_pilon_pilon_129121_130743

pyruvate to cytochrome bd oxidase electron transfer
1. pyruvic (cytochrome b1) dehydrogenase, EC 1.2.5.1, 1.2.2.2
   H2O + Pyruvate + Ubiquinone-8 => CO2 + Acetate + Ubiquinol-8  (cytosol)
   Genes: contig_422_pilon_pilon_129121_130743

methanogenesis from methylamine
1. Trimethylamine methyltransferase, EC 2.1.1.250
   CoM + (CH3)3N => Methyl CoM + (CH3)2NH  (cytosol)
   Genes: contig_156_pilon_pilon_31915_33339 or contig_156_pilon_pilon_30462_31865 or contig_24_pilon_pilon_125663_124389 or contig_24_pilon_pilon_3669_2362 or contig_24_pilon_pilon_121912_120515 or contig_461_pilon_pilon_57611_59080 or contig_64_pilon_pilon_476638_478026 or contig_64_pilon_pilon_478823_480160 or contig_64_pilon_pilon_71770_70439 or scaffold_413_pilon_pilon_150284_148905
2. Dimethylamine methyltransferase, EC 2.1.1.249
   CoM + (CH3)2NH => Methyl CoM + monomethylamine  (cytosol)
   Genes: contig_24_pilon_pilon_127738_126767

methanogenesis from dimethylamine
1. Trimethylamine methyltransferase, EC 2.1.1.250
   CoM + (CH3)3N => Methyl CoM + (CH3)2NH  (cytosol)
   Genes: contig_156_pilon_pilon_31915_33339 or contig_156_pilon_pilon_30462_31865 or contig_24_pilon_pilon_125663_124389 or contig_24_pilon_pilon_3669_2362 or contig_24_pilon_pilon_121912_120515 or contig_461_pilon_pilon_57611_59080 or contig_64_pilon_pilon_476638_478026 or contig_64_pilon_pilon_478823_480160 or contig_64_pilon_pilon_71770_70439 or scaffold_413_pilon_pilon_150284_148905
2. Dimethylamine methyltransferase, EC 2.1.1.249
   CoM + (CH3)2NH => Methyl CoM + monomethylamine  (cytosol)
   Genes: contig_24_pilon_pilon_127738_126767

methanogenesis from trimethylamine
1. Trimethylamine methyltransferase, EC 2.1.1.250
   CoM + (CH3)3N => Methyl CoM + (CH3)2NH  (cytosol)
   Genes: contig_156_pilon_pilon_31915_33339 or contig_156_pilon_pilon_30462_31865 or contig_24_pilon_pilon_125663_124389 or contig_24_pilon_pilon_3669_2362 or contig_24_pilon_pilon_121912_120515 or contig_461_pilon_pilon_57611_59080 or contig_64_pilon_pilon_476638_478026 or contig_64_pilon_pilon_478823_480160 or contig_64_pilon_pilon_71770_70439 or scaffold_413_pilon_pilon_150284_148905
2. Dimethylamine methyltransferase, EC 2.1.1.249
   CoM + (CH3)2NH => Methyl CoM + monomethylamine  (cytosol)
   Genes: contig_24_pilon_pilon_127738_126767

trehalose biosynthesis V
1. maltooligosyltrehalose trehalohydrolase, EC 3.2.1.141
   H2O + maltooligosyltrehalose => Maltopentaose + TRHL  (cytosol)
   Genes: contig_507_pilon_pilon_5946_4522

L-malate degradation I
1. malolactic enzyme, EC 4.1.1.101
   H+ + L-Malate => CO2 + L-Lactate  (cytosol)
   Genes: contig_147_pilon_pilon_64940_66154

proline to cytochrome bo oxidase electron transfer
1. proline oxidase, EC 1.5.1.2
   L-Proline + Ubiquinone-8 => H+ + 1-Pyrroline-5-carboxylate + Ubiquinol-8  (cytosol)
   Genes: contig_201_pilon_pilon_509990_510778

(5R)-carbapenem carboxylate biosynthesis
1. proline oxidase, EC 1.5.1.2
   L-Proline + Ubiquinone-8 => H+ + 1-Pyrroline-5-carboxylate + Ubiquinol-8  (cytosol)
   Genes: contig_201_pilon_pilon_509990_510778

L-homomethionine biosynthesis
1. L-methionine:2-oxo-acid aminotransferase, EC 2.6.1.88
   L-Methionine + 2-Oxo acid <=> H+ + 4-methylthio 2-oxobutyrate + L-Amino acid  (cytosol)
   Genes: contig_201_pilon_pilon_538104_539264

dimethylsulfoniopropanoate biosynthesis III (algae and phytoplankton)
1. L-methionine:2-oxo-acid aminotransferase, EC 2.6.1.88
   L-Methionine + 2-Oxo acid <=> H+ + 4-methylthio 2-oxobutyrate + L-Amino acid  (cytosol)
   Genes: contig_201_pilon_pilon_538104_539264

ethylene biosynthesis III (microbes)
1. L-methionine:2-oxo-acid aminotransferase, EC 2.6.1.88
   L-Methionine + 2-Oxo acid <=> H+ + 4-methylthio 2-oxobutyrate + L-Amino acid  (cytosol)
   Genes: contig_201_pilon_pilon_538104_539264

D-galacturonate degradation I
1. D-4-Hydroxy-2-oxoglutarate glyoxylate-lyase, EC 4.1.1.112, 4.1.1.3, 7.2.4.2
   (2R)-2-hydroxy-4-oxopentanedioate <=> Pyruvate + Glyoxalate  (cytosol)
   Genes: contig_147_pilon_pilon_64940_66154 and contig_201_pilon_pilon_965666_964353

trans-4-hydroxy-L-proline degradation I
1. L-erythro-4-Hydroxyglutamate:2-oxoglutarate aminotransferase, EC 2.6.1.1
   2-Oxoglutarate + (2S,4R)-2-amino-4-hydroxypentanedioate <=> L-Glutamate + (2R)-2-hydroxy-4-oxopentanedioate  (cytosol)
   Genes: contig_201_pilon_pilon_842858_841803
2. D-4-Hydroxy-2-oxoglutarate glyoxylate-lyase, EC 4.1.1.112, 4.1.1.3, 7.2.4.2
   (2R)-2-hydroxy-4-oxopentanedioate <=> Pyruvate + Glyoxalate  (cytosol)
   Genes: contig_147_pilon_pilon_64940_66154 and contig_201_pilon_pilon_965666_964353

4-deoxy-L-threo-hex-4-enopyranuronate degradation
1. D-4-Hydroxy-2-oxoglutarate glyoxylate-lyase, EC 4.1.1.112, 4.1.1.3, 7.2.4.2
   (2R)-2-hydroxy-4-oxopentanedioate <=> Pyruvate + Glyoxalate  (cytosol)
   Genes: contig_147_pilon_pilon_64940_66154 and contig_201_pilon_pilon_965666_964353

D-fructuronate degradation
1. D-4-Hydroxy-2-oxoglutarate glyoxylate-lyase, EC 4.1.1.112, 4.1.1.3, 7.2.4.2
   (2R)-2-hydroxy-4-oxopentanedioate <=> Pyruvate + Glyoxalate  (cytosol)
   Genes: contig_147_pilon_pilon_64940_66154 and contig_201_pilon_pilon_965666_964353

D-glucosaminate degradation
1. D-4-Hydroxy-2-oxoglutarate glyoxylate-lyase, EC 4.1.1.112, 4.1.1.3, 7.2.4.2
   (2R)-2-hydroxy-4-oxopentanedioate <=> Pyruvate + Glyoxalate  (cytosol)
   Genes: contig_147_pilon_pilon_64940_66154 and contig_201_pilon_pilon_965666_964353

3,6-anhydro-alpha-L-galactopyranose degradation
1. D-4-Hydroxy-2-oxoglutarate glyoxylate-lyase, EC 4.1.1.112, 4.1.1.3, 7.2.4.2
   (2R)-2-hydroxy-4-oxopentanedioate <=> Pyruvate + Glyoxalate  (cytosol)
   Genes: contig_147_pilon_pilon_64940_66154 and contig_201_pilon_pilon_965666_964353

L-methionine salvage from L-homocysteine
1. 5-methyltetrahydropteroyltri-L-glutamate:L-selenohomocysteine Se-methyltransferase, EC 2.1.1.14
   5-Methyltetrahydropteroyltri-L-glutamate + Selenohomocysteine <=> Tetrahydropteroyltri-L-glutamate + Selenomethionine  (cytosol)

PWY-8112
1. GTP:2-phospho-L-lactate guanylyltransferase, EC 2.7.7.68
   GTP + (2S)-2-(phosphonatooxy)propanoate <=> PPi + lactyl-(2)-diphospho-(5')-guanosine  (cytosol)
   Genes: contig_64_pilon_pilon_356108_355383

F420-3-BIOSYN-ARCHAEA
1. GTP:2-phospho-L-lactate guanylyltransferase, EC 2.7.7.68
   GTP + (2S)-2-(phosphonatooxy)propanoate <=> PPi + lactyl-(2)-diphospho-(5')-guanosine  (cytosol)
   Genes: contig_64_pilon_pilon_356108_355383

L-alanine biosynthesis III
1. RXN-9787, EC 2.8.1.7
   L-Cysteine + a [ThiI sulfur-carrier protein]-L-cysteine => L-Alanine + a ThiI persulfide  (cytosol)
   Genes: contig_201_pilon_pilon_1020631_1019498 or contig_422_pilon_pilon_208544_209689
2. RXN-9788, EC 2.8.1.7
   2 Reducedferredoxin + a ThiI persulfide + Adenylated-ThiS-Proteins => AMP + 2 Oxidizedferredoxin + a [ThiI sulfur-carrier protein]-L-cysteine + C-terminal Gly-NH-CH(2)-C(O)SH residue  (cytosol)
   Genes: contig_201_pilon_pilon_1020631_1019498 or contig_422_pilon_pilon_208544_209689

molybdopterin biosynthesis
1. RXN-9787, EC 2.8.1.7
   L-Cysteine + a [ThiI sulfur-carrier protein]-L-cysteine => L-Alanine + a ThiI persulfide  (cytosol)
   Genes: contig_201_pilon_pilon_1020631_1019498 or contig_422_pilon_pilon_208544_209689
2. RXN-9788, EC 2.8.1.7
   2 Reducedferredoxin + a ThiI persulfide + Adenylated-ThiS-Proteins => AMP + 2 Oxidizedferredoxin + a [ThiI sulfur-carrier protein]-L-cysteine + C-terminal Gly-NH-CH(2)-C(O)SH residue  (cytosol)
   Genes: contig_201_pilon_pilon_1020631_1019498 or contig_422_pilon_pilon_208544_209689

[2Fe-2S] iron-sulfur cluster biosynthesis
1. RXN-9787, EC 2.8.1.7
   L-Cysteine + a [ThiI sulfur-carrier protein]-L-cysteine => L-Alanine + a ThiI persulfide  (cytosol)
   Genes: contig_201_pilon_pilon_1020631_1019498 or contig_422_pilon_pilon_208544_209689
2. RXN-9788, EC 2.8.1.7
   2 Reducedferredoxin + a ThiI persulfide + Adenylated-ThiS-Proteins => AMP + 2 Oxidizedferredoxin + a [ThiI sulfur-carrier protein]-L-cysteine + C-terminal Gly-NH-CH(2)-C(O)SH residue  (cytosol)
   Genes: contig_201_pilon_pilon_1020631_1019498 or contig_422_pilon_pilon_208544_209689

tRNA-uridine 2-thiolation and selenation (bacteria)
1. RXN-9787, EC 2.8.1.7
   L-Cysteine + a [ThiI sulfur-carrier protein]-L-cysteine => L-Alanine + a ThiI persulfide  (cytosol)
   Genes: contig_201_pilon_pilon_1020631_1019498 or contig_422_pilon_pilon_208544_209689
2. RXN-9788, EC 2.8.1.7
   2 Reducedferredoxin + a ThiI persulfide + Adenylated-ThiS-Proteins => AMP + 2 Oxidizedferredoxin + a [ThiI sulfur-carrier protein]-L-cysteine + C-terminal Gly-NH-CH(2)-C(O)SH residue  (cytosol)
   Genes: contig_201_pilon_pilon_1020631_1019498 or contig_422_pilon_pilon_208544_209689

bis(guanylyl molybdopterin) cofactor sulfurylation
1. RXN-9787, EC 2.8.1.7
   L-Cysteine + a [ThiI sulfur-carrier protein]-L-cysteine => L-Alanine + a ThiI persulfide  (cytosol)
   Genes: contig_201_pilon_pilon_1020631_1019498 or contig_422_pilon_pilon_208544_209689
2. RXN-9788, EC 2.8.1.7
   2 Reducedferredoxin + a ThiI persulfide + Adenylated-ThiS-Proteins => AMP + 2 Oxidizedferredoxin + a [ThiI sulfur-carrier protein]-L-cysteine + C-terminal Gly-NH-CH(2)-C(O)SH residue  (cytosol)
   Genes: contig_201_pilon_pilon_1020631_1019498 or contig_422_pilon_pilon_208544_209689

cytidylyl molybdenum cofactor sulfurylation
1. RXN-9787, EC 2.8.1.7
   L-Cysteine + a [ThiI sulfur-carrier protein]-L-cysteine => L-Alanine + a ThiI persulfide  (cytosol)
   Genes: contig_201_pilon_pilon_1020631_1019498 or contig_422_pilon_pilon_208544_209689
2. RXN-9788, EC 2.8.1.7
   2 Reducedferredoxin + a ThiI persulfide + Adenylated-ThiS-Proteins => AMP + 2 Oxidizedferredoxin + a [ThiI sulfur-carrier protein]-L-cysteine + C-terminal Gly-NH-CH(2)-C(O)SH residue  (cytosol)
   Genes: contig_201_pilon_pilon_1020631_1019498 or contig_422_pilon_pilon_208544_209689

coenzyme B/coenzyme M regeneration IV (H2-dependent)
1. H2:CoB-CoM heterodisulfide,ferredoxin reductase, EC 1.8.98.5
   CoM-S-S-CoB + 2 H2 + 2 Oxidizedferredoxin => H+ + CoM + HTP + 2 Reducedferredoxin  (cytosol)
   Genes: contig_201_pilon_pilon_272860_274824 and (contig_201_pilon_pilon_271958_272815 or contig_201_pilon_pilon_871231_870356)

sulfoquinovose degradation I
1. sulfofructosephosphate aldolase, EC 4.1.2.57
   6-deoxy-1-O-phosphonato-6-sulfonato-D-fructofuranose => Glycerone-phosphate + 2-Hydroxy-3-oxopropane-1-sulfonate  (cytosol)
   Genes: contig_64_pilon_pilon_317861_317013

sulfoquinovose degradation VI
1. sulfofructosephosphate aldolase, EC 4.1.2.57
   6-deoxy-1-O-phosphonato-6-sulfonato-D-fructofuranose => Glycerone-phosphate + 2-Hydroxy-3-oxopropane-1-sulfonate  (cytosol)
   Genes: contig_64_pilon_pilon_317861_317013

coenzyme B/coenzyme M regeneration III (coenzyme F420-dependent)
1. coenzyme F420:CoB-CoM heterodisulfide,ferredoxin reductase, EC 1.8.98.4
   CoM-S-S-CoB + 2 Oxidizedferredoxin + 2 Reduced coenzyme F420 => H+ + CoM + HTP + 2 Reducedferredoxin + 2 Coenzyme F420  (cytosol)
   Genes: contig_201_pilon_pilon_272860_274824 and (contig_201_pilon_pilon_271958_272815 or contig_201_pilon_pilon_871231_870356)

coenzyme B/coenzyme M regeneration II (ferredoxin-dependent)
1. ferredoxin:CoB-CoM heterodisulfide reductase, EC 1.8.7.3
   3 H+ + CoM-S-S-CoB + 2 Reducedferredoxin => CoM + HTP + 2 Oxidizedferredoxin  (cytosol)
   Genes: contig_201_pilon_pilon_272860_274824 and contig_201_pilon_pilon_871231_870356

coenzyme B/coenzyme M regeneration V (formate-dependent)
1. formate:CoB-CoM heterodisulfide,ferredoxin reductase, EC 1.8.98.6
   H+ + 2 Formate + CoM-S-S-CoB + 2 Oxidizedferredoxin => 2 CO2 + CoM + HTP + 2 Reducedferredoxin  (cytosol)
   Genes: contig_201_pilon_pilon_272860_274824 and (contig_201_pilon_pilon_271958_272815 or contig_201_pilon_pilon_871231_870356)

pyruvate fermentation to butanoate
1. Butyryl-CoA dehydrogenase (Etf complex), EC 1.3.1.109
   2 NADH + 2 Oxidizedferredoxin + Crotonyl-CoA => 2 NAD + Butyryl-CoA + 2 Reducedferredoxin  (cytosol)
   Genes: contig_422_pilon_pilon_152270_153238